Xenobiotics metabolism in Salmonella enterica subsp enterica serovar Schwarzengrund str SL480
Subsystem of AGORA2 Salmonella enterica subsp enterica serovar Schwarzengrund str SL480, a genome-scale metabolic model of Salmonella enterica subsp enterica serovar Schwarzengrund str SL480, version 2.01. It holds 43 reactions and 40 genes.

- Aldophosphamide + H+ + NADH ⇌ Alcophosphamide + NAD+ in the cytosol. alcophosphamide:NAD+ oxidoreductase, encoded by WP_000152563.1 or SESB_RS00365 or WP_000864927.1 or SESB_RS14105 or SESB_RS04860 or SESB_RS03245.
- H2O + NAD+ + o-Formylbenzoic acid ⇌ 2 H+ + NADH + Phthalate in the cytosol. 2-carboxybenzaldehyde dehydrogenase, encoded by WP_000799940.1 or WP_001289141.1 or SESB_RS02550.
- 2-Hydroxy-6-oxo-6-(2-carboxyphenyl)-hexa-2,4-dienoate + H2O ⇌ H+ + 2-Oxopent-4-enoate + Phthalate in the cytosol. 2-Hydroxy-6-oxo-6-(2-carboxyphenyl)-hexa-2,4-dienoate hydrolase, encoded by SESB_RS18380.
- 2-Hydroxy-6-oxo-(2-aminophenyl)-hexa-2,4-dienoate + H2O ⇌ anthranilate + H+ + 2-Oxopent-4-enoate in the cytosol. 2-Hydroxy-6-oxo-(2-aminophenyl)-hexa-2,4-dienoate benzoylhydrolase, encoded by SESB_RS18380.
- 2-Hydroxy-6-oxo-octa-2,4-dienoate + H2O ⇌ H+ + 2-Oxopent-4-enoate + Propionate in the cytosol. 2-Hydroxy-6-oxo-octa-2,4-dienoate acylhydrolase, encoded by SESB_RS18380.
- Cyclohexylamine + H2O + O2 → Cyclohexanone + Hydrogen peroxide + Ammonium in the cytosol. Cyclohexylamine:oxygen oxidoreductase (deaminating), encoded by SESB_RS16460 or WP_000989187.1.
- 6-Oxohexanoate + H+ ⇌ Cyclohexan-1,2-dione + H2O in the cytosol. cyclohexane-1,2-dione acylhydrolase (decyclizing), encoded by SESB_RS07770.
- cis-2-Chlorodienelactone ⇌ trans-2-Chlorodienelactone in the cytosol. cis-2-Chloro-4-carboxymethylenebut-2-en-1,4-olide cis-trans-isomerase, encoded by WP_000781190.1 or SESB_RS07765.
- cis-3-Chloro-2-propene-1-ol + NAD+ ⇌ cis-3-Chloroallyl aldehyde + H+ + NADH in the cytosol. cis-3-Chloro-2-propene-1-ol:NAD+ oxidoreductase, encoded by WP_000152563.1 or WP_000864927.1 or SESB_RS00365 or SESB_RS14105 or SESB_RS04860 or SESB_RS03245.
- Cephalosporin C + H2O ⇌ Acetate + Deacetylcephalosporin C + H+ in the cytosol. Cephalosporin-C acetylhdrolase, encoded by WP_000213959.1.
- 3,4-Dichloroaniline + Malonyl-CoA ⇌ N-(3,4-Dichlorophenyl)-malonamate + CoA in the cytosol. Malonyl-CoA:3,4-dichloroaniline N-malonyltransferase, encoded by SESB_RS04940 or WP_000200329.1.
- Dichloromethane + H2O ⇌ 2 Hydrochloric Acid + formaldehyde in the cytosol. Dichloromethane chloride-lyase (chloride-hydrolysing), encoded by SESB_RS15690 or WP_000281719.1 or SESB_RS16755.
- formaldehyde + Mycothiol + NAD+ ⇌ H+ + NADH + S-Formylmycothiol in the cytosol. formaldehyde:NAD+ oxidoreductase (mycothiol-formylating), encoded by WP_000799940.1 or SESB_RS02550 or WP_001289141.1.
- 5,6-Dihydro-5-fluorouracil + H2O ⇌ alpha-Fluoro-beta-ureidopropionic acid + H+ in the cytosol. 5,6-dihydro-5-fluorouracil amidohydrolase, encoded by SESB_RS15940.
- 5-Deoxy-5-fluorocytidine + H2O + H+ ⇌ 5-Deoxy-5-fluorouridine + Ammonium in the cytosol. 5-deoxy-5-fluorocytidine aminohydrolase, encoded by SESB_RS19595.
- 5-Fluorodeoxyuridine + ATP ⇌ 5-Fluorodeoxyuridine monophosphate + ADP in the cytosol. ATP:5-fluorodeoxyuridine 5-phosphotransferase, encoded by WP_001173663.1.
- Fluoroacetaldehyde + L-threonine ⇌ 4-Fluoro-L-threonine + Acetaldehyde in the cytosol. fluoroacetaldehyde:L-threonine aldehydetransferase, encoded by WP_000588963.1.
- 5-Fluorouridine + ATP ⇌ 5-Fluorouridine monophosphate + ADP in the cytosol. ATP:5-fluorouridine 5-phosphotransferase, encoded by WP_000806777.1 or SESB_RS06370.
- 5-Fluorouracil + H+ + 5-Phospho-alpha-D-ribose 1-diphosphate ⇌ 5-Fluorouridine monophosphate + Diphosphate in the cytosol. 5-fluorouridine monophosphate:diphosphate phospho-alpha-D-ribosyl-transferase, encoded by SESB_RS12265 or WP_000334205.1.
- ATP + Guanidinoethyl methyl phosphate ⇌ ADP + H+ + N-Phosphoguanidinoethyl methyl phosphate in the cytosol. ATP:guanidinoethyyl-methyl-phosphate phosphotransferase, encoded by SESB_RS15815 or WP_000529555.1.
- Chloral Hydrate + H+ + NADH → Trichloroethanol + H2O + NAD+ in the cytosol. Trichloroethanol:NAD+ Oxidoreductase (EC 1.1.1.1), encoded by SESB_RS14105 or SESB_RS04860 or SESB_RS03245 or WP_000152563.1 or SESB_RS00365 or WP_000864927.1. KEGG R07105.
- 2-Hydroxy-4-hydroxymethyl-benzaldehyde + H2O + NAD+ ⇌ 4-Hydroxymethylsalicylate + 2 H+ + NADH in the cytosol. 4-Hydroxymethylsalicylaldehyde: NAD+ Oxidoreductase, encoded by WP_000799940.1 or SESB_RS02550 or WP_001289141.1.
- 1-Hydroxy-2-naphthaldehyde + H2O + NAD+ ⇌ 1-Hydroxy-2-naphthoate + 2 H+ + NADH in the cytosol. 1-Hydroxy-2-naphthaldehyde: NAD+ Oxidoreductase, encoded by WP_000799940.1 or WP_001289141.1 or SESB_RS02550.
- 6-Oxo-2-hydroxycyclohexane-1-carboxyl-CoA + H2O ⇌ 3-Hydroxypimelyl-CoA + H+ in the cytosol. 2-hydroxy-6-oxocyclohexane-1-carbonyl-CoA hydrolase (decyclizing), encoded by WP_000425498.1 or SESB_RS07855.
- 6-Ketoxycyclohex-1-ene-1-carboxyl-CoA + 2 H2O ⇌ 3-Hydroxypimelyl-CoA + H+ in the cytosol. 6-oxocyclohex-1-ene-1-carbonyl-CoA hydrolase (decyclizing), encoded by SESB_RS18380.
- 4-Hydroxy-5-phenyltetrahydro-1,3-oxazin-2-one + NAD+ ⇌ 5-Phenyl-1,3-oxazinane-2,4-dione + H+ + NADH in the cytosol. 4-hydroxy-5-phenyltetrahydro-1,3-oxazin-2-one:NAD+ oxidoreductase, encoded by SESB_RS03245 or SESB_RS04860 or SESB_RS14105 or WP_000864927.1 or SESB_RS00365 or WP_000152563.1.
- 3-Isopropylbut-3-enoyl-CoA + H2O ⇌ 3-Isopropylbut-3-enoic acid + CoA + 2 H+ in the cytosol. 3-Isopropylbut-3-enoyl-CoA thioesterase, encoded by WP_000425498.1 or SESB_RS07855.
- 4-Isopropenyl-2-ketocyclohexane-1-carboxyl-CoA + H2O ⇌ 3-Isopropenylpimelyl-CoA + H+ in the cytosol. 4-Isopropenyl-2-oxy-cyclohexanecarboxyl-CoA Hydrolase, encoded by SESB_RS18380.
- 2-Oxocyclohexane-1-carbonyl-CoA + H2O ⇌ 2 H+ + Pimeloyl-CoA in the cytosol. 2-Ketocyclohexane-1-carboxyl-CoA Hydrolase, encoded by SESB_RS07855 or WP_000425498.1.
- ATP + Deoxy-5-methylcytidylate ⇌ 5-Methyldeoxycytidine diphosphate + ADP in the cytosol. ATP:5-methyldeoxycytidine-5-phosphate phosphotransferase, encoded by WP_000224567.1.
- H2O + 2-Hydroxy-3-methylbenzaldehyde + NAD+ ⇌ 3-Methylsalicylate + 2 H+ + NADH in the cytosol. 3-Methylsalicylaldehyde: NAD+ Oxidoreductase, encoded by WP_001289141.1 or WP_000799940.1 or SESB_RS02550.
- 1-Naphthaldehyde + H2O + NAD+ ⇌ alpha-Naphthoic acid + 2 H+ + NADH in the cytosol. 1-Naphthaldehyde: NAD+ Oxidoreductase, encoded by SESB_RS02550 or WP_000799940.1 or WP_001289141.1.
- 2-Naphthaldehyde + H2O + NAD+ ⇌ beta-Naphthoic acid + 2 H+ + NADH in the cytosol. 2-Naphthaldehyde: NAD+ Oxidoreductase, encoded by WP_001289141.1 or WP_000799940.1 or SESB_RS02550.
- 6-Oxo-2-hydroxy-7-(4-chlorophenyl)-3,8,8-trichloroocta-2E,4E,7E- trienoate + H2O ⇌ 2-(4-Chlorophenyl)-3,3-dichloropropenoate + H+ + 2-Hydroxy-3-chloropenta-2,4-dienoate in the cytosol. 6-Oxo-2-hydroxy-7-(4-chlorophenyl)-3,8,8-trichloroocta-2E,4E,7E-trienoate hydrolase, encoded by SESB_RS18380.
- H2O + Penicillin ⇌ H+ + Penicilloic acid in the cytosol. Penicillin hydrolase, encoded by SESB_RS15940.
- H2O + Penicillin G → Benzylpenicilloic acid + H+ in the cytosol. Penicillin G Hydrolase, encoded by SESB_RS15940.
- H2O + Paraoxon ⇌ 4-nitrophenolate + Diethylphosphoric acid + H+ in the cytosol. Paraoxon Hydrolase, encoded by SESB_RS12975 or WP_001530701.1.
- H2O + Parathion ⇌ 4-nitrophenolate + Diethylthiophosphoric acid + H+ in the cytosol. Parathion Hydrolase, encoded by SESB_RS12975 or WP_001530701.1.
- 2-Phenyl-1,3-propanediol monocarbamate + NAD+ ⇌ 3-Carbamoyl-2-phenylpropionaldehyde + H+ + NADH in the cytosol. 2-phenyl-1,3-propanediol monocarbamate:NAD+ oxidoreductase, encoded by SESB_RS00365 or WP_000864927.1 or WP_000152563.1 or SESB_RS03245 or SESB_RS04860 or SESB_RS14105.
- Styrene oxide ⇌ phenylacetaldehyde in the cytosol. Styrene-oxide isomerase, encoded by WP_000558993.1.
- NAD+ + trans-3-Chloro-2-propene-1-ol ⇌ H+ + NADH + trans-3-Chloroallyl aldehyde in the cytosol. trans-3-Chloro-2-propene-1-ol:NAD+ oxidoreductase, encoded by SESB_RS04860 or SESB_RS03245 or SESB_RS14105 or WP_000864927.1 or SESB_RS00365 or WP_000152563.1.
- 6-Thioinosine 5-monophosphate + H2O + NAD+ ⇌ 6-Thioxanthine 5-monophosphate + H+ + NADH in the cytosol. 6-thioinosine 5-monophosphate:NAD+ oxidoreductase, encoded by WP_000944174.1.
- ATP + Viomycin ⇌ ADP + H+ + O-Phosphoviomycin in the cytosol. ATP:viomycin O-phosphotransferase, encoded by WP_000002900.1 or SESB_RS20940.